AGORA2 Escherichia coli 536: genome-scale metabolic model of Escherichia coli 536 (version 2.01)
AGORA2 reconstructs the metabolism of human-associated microbes: drafts from KBase/ModelSEED refined with the DEMETER pipeline (Heinken et al. 2023, PMID 36658342).

The model has 3557 reactions, 3098 metabolites and 1415 genes. Metabolites by compartment: cytosol 1992, extracellular space 553, periplasm 553.

Subsystems (reactions, genes):
- Transport, periplasmatic: 1143, 0
- Exchange/demand reaction: 574, 110
- Glycerophospholipid metabolism: 204, 75
- Drug metabolism: 182, 4
- Fatty acid synthesis: 132, 13
- Nucleotide interconversion: 85, 73
- Arginine and proline metabolism: 45, 71
- Cell wall biosynthesis: 39, 36
- Reactions with no subsystem: 39, 18
- Glycolysis/gluconeogenesis: 38, 78
- Xenobiotics metabolism: 35, 45
- Pyruvate metabolism: 34, 88
- Valine, leucine, and isoleucine metabolism: 31, 40
- Pentose phosphate pathway: 31, 46
- Lipopolysaccharide biosynthesis: 31, 34
- Pentose and glucuronate interconversions: 30, 57
- Methionine and cysteine metabolism: 30, 39
- Folate metabolism: 29, 32
- Fructose and mannose metabolism: 29, 63
- Ubiquinone and other terpenoid-quinone biosynthesis: 28, 17
- Citric acid cycle: 26, 46
- Starch and sucrose metabolism: 26, 27
- Flavonoid, isoflavonoid, and polyphenol metabolism: 23, 22
- Pyrimidine synthesis: 23, 22
- Fatty acid oxidation: 22, 24
- Glycine, serine, alanine, and threonine metabolism: 22, 46
- Lysine metabolism: 21, 26
- Glyoxylate and dicarboxylate metabolism: 20, 40
- Vitamin B12 metabolism: 20, 14
- Phenylalanine metabolism: 20, 25
- Biotin metabolism: 19, 12
- NAD metabolism: 19, 29
- Tryptophan metabolism: 18, 28
- Peptide metabolism: 18, 10
- Propanoate metabolism: 17, 34
- Purine catabolism: 17, 27
- Miscellaneous: 17, 33
- Aminosugar metabolism: 17, 29
- Terpenoid backbone biosynthesis: 17, 15
- Pyrimidine catabolism: 16, 22
- Vitamin B2 metabolism: 16, 24
- Histidine metabolism: 16, 18
- Vitamin B6 metabolism: 15, 23
- Sulfur metabolism: 15, 23
- Thiamine metabolism: 15, 24
- CoA synthesis: 13, 11
- Purine synthesis: 13, 14
- Sphingolipid metabolism: 13, 8
- Galactose metabolism: 13, 23
- Glutathione metabolism: 12, 23
- Glutamate metabolism: 12, 19
- Alanine and aspartate metabolism: 12, 17
- Butanoate metabolism: 11, 11
- Tyrosine metabolism: 9, 23
- Heme synthesis: 9, 11
- Inositol phosphate metabolism: 9, 9
- Ascorbate and aldarate metabolism: 8, 11
- Beta-alanine metabolism: 8, 18
- Urea cycle: 8, 19
- N-glycan degradation: 8, 9
- Bile acid metabolism: 6, 2
- Nucleotide sugar metabolism: 6, 15
- Others: 6, 8
- Methane metabolism: 5, 6
- Plant polysaccharide degradation: 5, 4
- Cholesterol metabolism: 5, 5
- O-glycan degradation: 5, 3
- Unassigned: 5, 8
- Aminobenzoate degradation: 4, 6
- Phenylpropanoid biosynthesis: 4, 2
- Squalene and cholesterol synthesis: 4, 9
- Primary amine metabolism: 4, 5
- Geraniol degradation: 4, 9
- Nitrogen metabolism: 4, 4
- Vitamin A metabolism: 4, 17
- Zeatin biosynthesis: 3, 3
- Fluorobenzoate degradation: 3, 1
- Benzoate degradation: 3, 2
- Nucleotide salvage pathway: 3, 5
- Steroid metabolism: 3, 5
- Tetrahydrobiopterin metabolism: 3, 2
- Fatty acid biosynthesis: 3, 2
- Taurine and hypotaurine metabolism: 3, 7
- ROS detoxification: 3, 8
- Toluene degradation: 2, 3
- Atrazine degradation: 2, 2
- Biosynthesis of siderophore group nonribosomal peptides: 2, 4
- Diterpenoid biosynthesis: 2, 1
- tRNA Charging: 2, 3
- Bile acid synthesis: 2, 15
- Histone phosphorylation: 2, 5
- Limonene and pinene degradation: 2, 3
- Naphthalene degradation: 2, 3
- CoA catabolism: 2, 3
- Isoquinoline alkaloid biosynthesis: 2, 2
- Selenoamino acid metabolism: 2, 4
- Carbon fixation pathways in prokaryotes: 1, 4
- Ether lipid metabolism: 1, 1
- Transport, extracellular: 1, 0
- C5-branched dibasic acid metabolism: 1, 2
- Nicotine degradation: 1, 1
- Heparan sulfate degradation: 1, 2
- Glycosphingolipid metabolism: 1, 2
- Arachidonic acid metabolism: 1, 2
- D-Arginine and D-ornithine metabolism: 1, 2
- Cyanoamino acid metabolism: 1, 3
- Oxidative phosphorylation: 1, 3
- Lipoate metabolism: 1, 2
- Carbon fixation in photosynthetic organisms: 1, 1